One subsystem of Mus musculus (SchroederLabWSU/ecMMU1868-TPS), a genome-scale metabolic model of Mus musculus: 6163 reactions and 291 genes (part 22 of 36).

3392. Transport of ArgProMet, Extracellular
   Arginyl-Prolyl-Methionine [extracellular] + H+ [extracellular] + 0.161566 prot_Q8VEK9 [cytoplasm] => Arginyl-Prolyl-Methionine [cytoplasm] + H+ [cytoplasm]
   Genes: Slc15a2

3393. Transport of ArgProMet, Extracellular (reversible)
   Arginyl-Prolyl-Methionine [cytoplasm] + H+ [cytoplasm] + 0.161566 prot_Q8VEK9 [cytoplasm] => Arginyl-Prolyl-Methionine [extracellular] + H+ [extracellular]
   Genes: Slc15a2

3394. Transport of ArgProThr, Extracellular
   Arginyl-Prolyl-Threonine [extracellular] + H+ [extracellular] + 3.37136 prot_Q14BA3 [cytoplasm] => Arginyl-Prolyl-Threonine [cytoplasm] + H+ [cytoplasm]
   Genes: Slc15a1

3395. Transport of ArgProThr, Extracellular (reversible)
   Arginyl-Prolyl-Threonine [cytoplasm] + H+ [cytoplasm] + 3.37136 prot_Q14BA3 [cytoplasm] => Arginyl-Prolyl-Threonine [extracellular] + H+ [extracellular]
   Genes: Slc15a1

3396. Transport of ArgProThr, Extracellular
   Arginyl-Prolyl-Threonine [extracellular] + H+ [extracellular] + 0.290851 prot_Q8VEK9 [cytoplasm] => Arginyl-Prolyl-Threonine [cytoplasm] + H+ [cytoplasm]
   Genes: Slc15a2

3397. Transport of ArgProThr, Extracellular (reversible)
   Arginyl-Prolyl-Threonine [cytoplasm] + H+ [cytoplasm] + 0.290851 prot_Q8VEK9 [cytoplasm] => Arginyl-Prolyl-Threonine [extracellular] + H+ [extracellular]
   Genes: Slc15a2

3398. Transport of ArgSerSer, Extracellular
   Arginyl-Seryl-Serine [extracellular] + H+ [extracellular] + 4.25498 prot_Q14BA3 [cytoplasm] => Arginyl-Seryl-Serine [cytoplasm] + H+ [cytoplasm]
   Genes: Slc15a1

3399. Transport of ArgSerSer, Extracellular (reversible)
   Arginyl-Seryl-Serine [cytoplasm] + H+ [cytoplasm] + 4.25498 prot_Q14BA3 [cytoplasm] => Arginyl-Seryl-Serine [extracellular] + H+ [extracellular]
   Genes: Slc15a1

3400. Transport of ArgSerSer, Extracellular
   Arginyl-Seryl-Serine [extracellular] + H+ [extracellular] + 0.634995 prot_Q8VEK9 [cytoplasm] => Arginyl-Seryl-Serine [cytoplasm] + H+ [cytoplasm]
   Genes: Slc15a2

3401. Transport of ArgSerSer, Extracellular (reversible)
   Arginyl-Seryl-Serine [cytoplasm] + H+ [cytoplasm] + 0.634995 prot_Q8VEK9 [cytoplasm] => Arginyl-Seryl-Serine [extracellular] + H+ [extracellular]
   Genes: Slc15a2

3402. Transport of ArgtyrVal, Extracellular
   Argtyrval [extracellular] + H+ [extracellular] + 2.34673 prot_Q14BA3 [cytoplasm] => Argtyrval [cytoplasm] + H+ [cytoplasm]
   Genes: Slc15a1

3403. Transport of ArgtyrVal, Extracellular (reversible)
   Argtyrval [cytoplasm] + H+ [cytoplasm] + 2.34673 prot_Q14BA3 [cytoplasm] => Argtyrval [extracellular] + H+ [extracellular]
   Genes: Slc15a1

3404. Transport of ArgtyrVal, Extracellular
   Argtyrval [extracellular] + H+ [extracellular] + 0.81107 prot_Q8VEK9 [cytoplasm] => Argtyrval [cytoplasm] + H+ [cytoplasm]
   Genes: Slc15a2

3405. Transport of ArgtyrVal, Extracellular (reversible)
   Argtyrval [cytoplasm] + H+ [cytoplasm] + 0.81107 prot_Q8VEK9 [cytoplasm] => Argtyrval [extracellular] + H+ [extracellular]
   Genes: Slc15a2

3406. Transport of ArgValCys, Extracellular
   Arginyl-Valyl-Cysteine [extracellular] + H+ [extracellular] + 6.04686 prot_Q14BA3 [cytoplasm] => Arginyl-Valyl-Cysteine [cytoplasm] + H+ [cytoplasm]
   Genes: Slc15a1

3407. Transport of ArgValCys, Extracellular (reversible)
   Arginyl-Valyl-Cysteine [cytoplasm] + H+ [cytoplasm] + 6.04686 prot_Q14BA3 [cytoplasm] => Arginyl-Valyl-Cysteine [extracellular] + H+ [extracellular]
   Genes: Slc15a1

3408. Transport of ArgValCys, Extracellular
   Arginyl-Valyl-Cysteine [extracellular] + H+ [extracellular] + 0.515348 prot_Q8VEK9 [cytoplasm] => Arginyl-Valyl-Cysteine [cytoplasm] + H+ [cytoplasm]
   Genes: Slc15a2

3409. Transport of ArgValCys, Extracellular (reversible)
   Arginyl-Valyl-Cysteine [cytoplasm] + H+ [cytoplasm] + 0.515348 prot_Q8VEK9 [cytoplasm] => Arginyl-Valyl-Cysteine [extracellular] + H+ [extracellular]
   Genes: Slc15a2

3410. Transport of ArgValTrp, Extracellular
   Arginyl-Valyl-Tryptophan [extracellular] + H+ [extracellular] + 5.70016 prot_Q14BA3 [cytoplasm] => Arginyl-Valyl-Tryptophan [cytoplasm] + H+ [cytoplasm]
   Genes: Slc15a1

3411. Transport of ArgValTrp, Extracellular (reversible)
   Arginyl-Valyl-Tryptophan [cytoplasm] + H+ [cytoplasm] + 5.70016 prot_Q14BA3 [cytoplasm] => Arginyl-Valyl-Tryptophan [extracellular] + H+ [extracellular]
   Genes: Slc15a1

3412. Transport of ArgValTrp, Extracellular
   Arginyl-Valyl-Tryptophan [extracellular] + H+ [extracellular] + 0.70348 prot_Q8VEK9 [cytoplasm] => Arginyl-Valyl-Tryptophan [cytoplasm] + H+ [cytoplasm]
   Genes: Slc15a2

3413. Transport of ArgValTrp, Extracellular (reversible)
   Arginyl-Valyl-Tryptophan [cytoplasm] + H+ [cytoplasm] + 0.70348 prot_Q8VEK9 [cytoplasm] => Arginyl-Valyl-Tryptophan [extracellular] + H+ [extracellular]
   Genes: Slc15a2

3414. Transport of D-Arginine, Extracellular
   D-Arginine [extracellular] => D-Arginine [cytoplasm]

3415. Transport of D-Arginine, Extracellular (reversible)
   D-Arginine [cytoplasm] => D-Arginine [extracellular]

3416. Transport of L-Ascorbate by SVCT1 or SVCT2 transporter
   L-Ascorbate [extracellular] + ATP [cytoplasm] + H2O [cytoplasm] + 2 Sodium [extracellular] + 0.284104 prot_A0A494BAL1 [cytoplasm] => ADP [cytoplasm] + L-Ascorbate [cytoplasm] + H+ [cytoplasm] + 2 Sodium [cytoplasm] + Orthophosphate [cytoplasm]
   Genes: Slc23a1

3417. L-ascorbate transport via proton symport (reversible)
   L-Ascorbate [cytoplasm] + Sodium [cytoplasm] + 0.665427 prot_A2ANL1 [cytoplasm] => L-Ascorbate [extracellular] + Sodium [extracellular]
   Genes: Slc23a2

3418. Transport of L-Ascorbate by SVCT1 or SVCT2 transporter
   L-Ascorbate [extracellular] + ATP [cytoplasm] + H2O [cytoplasm] + 2 Sodium [extracellular] + 0.665427 prot_A2ANL1 [cytoplasm] => ADP [cytoplasm] + L-Ascorbate [cytoplasm] + H+ [cytoplasm] + 2 Sodium [cytoplasm] + Orthophosphate [cytoplasm]
   Genes: Slc23a2

3419. L-ascorbate transport via proton symport (reversible)
   L-Ascorbate [cytoplasm] + Sodium [cytoplasm] + 0.284104 prot_A0A494BAL1 [cytoplasm] => L-Ascorbate [extracellular] + Sodium [extracellular]
   Genes: Slc23a1

3420. L-ascorbate transport via facilitated diffusion
   L-Ascorbate [extracellular] => L-Ascorbate [cytoplasm]

3421. L-ascorbate transport via facilitated diffusion (reversible)
   L-Ascorbate [cytoplasm] => L-Ascorbate [extracellular]

3422. L-ascorbate transport via proton symport
   L-Ascorbate [extracellular] + Sodium [extracellular] + 0.665427 prot_A2ANL1 [cytoplasm] => L-Ascorbate [cytoplasm] + Sodium [cytoplasm]
   Genes: Slc23a2

3423. L-ascorbate transport via proton symport
   L-Ascorbate [extracellular] + Sodium [extracellular] + 0.284104 prot_A0A494BAL1 [cytoplasm] => L-Ascorbate [cytoplasm] + Sodium [cytoplasm]
   Genes: Slc23a1

3424. L-ascorbate transport via proton symport (1:2 ascb/na ratio)
   L-Ascorbate [extracellular] + 2 Sodium [extracellular] + 0.284104 prot_A0A494BAL1 [cytoplasm] => L-Ascorbate [cytoplasm] + 2 Sodium [cytoplasm]
   Genes: Slc23a1

3425. Transport of AsnAsnArg, Extracellular
   Asparaginyl-Asparaginyl-Arginine [extracellular] + H+ [extracellular] + 1.69619 prot_Q14BA3 [cytoplasm] => Asparaginyl-Asparaginyl-Arginine [cytoplasm] + H+ [cytoplasm]
   Genes: Slc15a1

3426. Transport of AsnAsnArg, Extracellular (reversible)
   Asparaginyl-Asparaginyl-Arginine [cytoplasm] + H+ [cytoplasm] + 1.69619 prot_Q14BA3 [cytoplasm] => Asparaginyl-Asparaginyl-Arginine [extracellular] + H+ [extracellular]
   Genes: Slc15a1

3427. Transport of AsnAsnArg, Extracellular
   Asparaginyl-Asparaginyl-Arginine [extracellular] + H+ [extracellular] + 0.184805 prot_Q8VEK9 [cytoplasm] => Asparaginyl-Asparaginyl-Arginine [cytoplasm] + H+ [cytoplasm]
   Genes: Slc15a2

3428. Transport of AsnAsnArg, Extracellular (reversible)
   Asparaginyl-Asparaginyl-Arginine [cytoplasm] + H+ [cytoplasm] + 0.184805 prot_Q8VEK9 [cytoplasm] => Asparaginyl-Asparaginyl-Arginine [extracellular] + H+ [extracellular]
   Genes: Slc15a2

3429. Transport of AsnCysCys, Extracellular
   Asparaginyl-Cysteinyl-Cysteine [extracellular] + H+ [extracellular] + 1.91748 prot_Q14BA3 [cytoplasm] => Asparaginyl-Cysteinyl-Cysteine [cytoplasm] + H+ [cytoplasm]
   Genes: Slc15a1

3430. Transport of AsnCysCys, Extracellular (reversible)
   Asparaginyl-Cysteinyl-Cysteine [cytoplasm] + H+ [cytoplasm] + 1.91748 prot_Q14BA3 [cytoplasm] => Asparaginyl-Cysteinyl-Cysteine [extracellular] + H+ [extracellular]
   Genes: Slc15a1

3431. Transport of AsnCysCys, Extracellular
   Asparaginyl-Cysteinyl-Cysteine [extracellular] + H+ [extracellular] + 0.152527 prot_Q8VEK9 [cytoplasm] => Asparaginyl-Cysteinyl-Cysteine [cytoplasm] + H+ [cytoplasm]
   Genes: Slc15a2

3432. Transport of AsnCysCys, Extracellular (reversible)
   Asparaginyl-Cysteinyl-Cysteine [cytoplasm] + H+ [cytoplasm] + 0.152527 prot_Q8VEK9 [cytoplasm] => Asparaginyl-Cysteinyl-Cysteine [extracellular] + H+ [extracellular]
   Genes: Slc15a2

3433. Transport of AsnMetPro, Extracellular
   Asparaginyl-Methionyl-Proline [extracellular] + H+ [extracellular] + 2.00091 prot_Q14BA3 [cytoplasm] => Asparaginyl-Methionyl-Proline [cytoplasm] + H+ [cytoplasm]
   Genes: Slc15a1

3434. Transport of AsnMetPro, Extracellular (reversible)
   Asparaginyl-Methionyl-Proline [cytoplasm] + H+ [cytoplasm] + 2.00091 prot_Q14BA3 [cytoplasm] => Asparaginyl-Methionyl-Proline [extracellular] + H+ [extracellular]
   Genes: Slc15a1

3435. Transport of AsnMetPro, Extracellular
   Asparaginyl-Methionyl-Proline [extracellular] + H+ [extracellular] + 0.214654 prot_Q8VEK9 [cytoplasm] => Asparaginyl-Methionyl-Proline [cytoplasm] + H+ [cytoplasm]
   Genes: Slc15a2

3436. Transport of AsnMetPro, Extracellular (reversible)
   Asparaginyl-Methionyl-Proline [cytoplasm] + H+ [cytoplasm] + 0.214654 prot_Q8VEK9 [cytoplasm] => Asparaginyl-Methionyl-Proline [extracellular] + H+ [extracellular]
   Genes: Slc15a2

3437. Transport of AsnPheAsp, Extracellular
   Asparaginyl-Phenylalanyl-Aspartate [extracellular] + H+ [extracellular] + 2.34673 prot_Q14BA3 [cytoplasm] => Asparaginyl-Phenylalanyl-Aspartate [cytoplasm] + H+ [cytoplasm]
   Genes: Slc15a1

3438. Transport of AsnPheAsp, Extracellular (reversible)
   Asparaginyl-Phenylalanyl-Aspartate [cytoplasm] + H+ [cytoplasm] + 2.34673 prot_Q14BA3 [cytoplasm] => Asparaginyl-Phenylalanyl-Aspartate [extracellular] + H+ [extracellular]
   Genes: Slc15a1

3439. Transport of AsnPheAsp, Extracellular
   Asparaginyl-Phenylalanyl-Aspartate [extracellular] + H+ [extracellular] + 0.81107 prot_Q8VEK9 [cytoplasm] => Asparaginyl-Phenylalanyl-Aspartate [cytoplasm] + H+ [cytoplasm]
   Genes: Slc15a2

3440. Transport of AsnPheAsp, Extracellular (reversible)
   Asparaginyl-Phenylalanyl-Aspartate [cytoplasm] + H+ [cytoplasm] + 0.81107 prot_Q8VEK9 [cytoplasm] => Asparaginyl-Phenylalanyl-Aspartate [extracellular] + H+ [extracellular]
   Genes: Slc15a2

3441. Transport of AsnPheCys, Extracellular
   Asparaginyl-Phenylalanyl-Cysteine [extracellular] + H+ [extracellular] + 1.42874 prot_Q14BA3 [cytoplasm] => Asparaginyl-Phenylalanyl-Cysteine [cytoplasm] + H+ [cytoplasm]
   Genes: Slc15a1

3442. Transport of AsnPheCys, Extracellular (reversible)
   Asparaginyl-Phenylalanyl-Cysteine [cytoplasm] + H+ [cytoplasm] + 1.42874 prot_Q14BA3 [cytoplasm] => Asparaginyl-Phenylalanyl-Cysteine [extracellular] + H+ [extracellular]
   Genes: Slc15a1

3443. Transport of AsnPheCys, Extracellular
   Asparaginyl-Phenylalanyl-Cysteine [extracellular] + H+ [extracellular] + 0.126719 prot_Q8VEK9 [cytoplasm] => Asparaginyl-Phenylalanyl-Cysteine [cytoplasm] + H+ [cytoplasm]
   Genes: Slc15a2

3444. Transport of AsnPheCys, Extracellular (reversible)
   Asparaginyl-Phenylalanyl-Cysteine [cytoplasm] + H+ [cytoplasm] + 0.126719 prot_Q8VEK9 [cytoplasm] => Asparaginyl-Phenylalanyl-Cysteine [extracellular] + H+ [extracellular]
   Genes: Slc15a2

3445. Transport of AsntyrGly, Extracellular
   Asparaginyl-Tyrosyl-Glycine [extracellular] + H+ [extracellular] + 0.724593 prot_Q14BA3 [cytoplasm] => Asparaginyl-Tyrosyl-Glycine [cytoplasm] + H+ [cytoplasm]
   Genes: Slc15a1

3446. Transport of AsntyrGly, Extracellular (reversible)
   Asparaginyl-Tyrosyl-Glycine [cytoplasm] + H+ [cytoplasm] + 0.724593 prot_Q14BA3 [cytoplasm] => Asparaginyl-Tyrosyl-Glycine [extracellular] + H+ [extracellular]
   Genes: Slc15a1

3447. Transport of AsntyrGly, Extracellular
   Asparaginyl-Tyrosyl-Glycine [extracellular] + H+ [extracellular] + 0.0667735 prot_Q8VEK9 [cytoplasm] => Asparaginyl-Tyrosyl-Glycine [cytoplasm] + H+ [cytoplasm]
   Genes: Slc15a2

3448. Transport of AsntyrGly, Extracellular (reversible)
   Asparaginyl-Tyrosyl-Glycine [cytoplasm] + H+ [cytoplasm] + 0.0667735 prot_Q8VEK9 [cytoplasm] => Asparaginyl-Tyrosyl-Glycine [extracellular] + H+ [extracellular]
   Genes: Slc15a2

3449. Transport of AsntyrPhe, Extracellular
   Asparaginyl-Tyrosyl-Phenylalanine [extracellular] + H+ [extracellular] + 1.19647 prot_Q14BA3 [cytoplasm] => Asparaginyl-Tyrosyl-Phenylalanine [cytoplasm] + H+ [cytoplasm]
   Genes: Slc15a1

3450. Transport of AsntyrPhe, Extracellular (reversible)
   Asparaginyl-Tyrosyl-Phenylalanine [cytoplasm] + H+ [cytoplasm] + 1.19647 prot_Q14BA3 [cytoplasm] => Asparaginyl-Tyrosyl-Phenylalanine [extracellular] + H+ [extracellular]
   Genes: Slc15a1

3451. Transport of AsntyrPhe, Extracellular
   Asparaginyl-Tyrosyl-Phenylalanine [extracellular] + H+ [extracellular] + 0.124443 prot_Q8VEK9 [cytoplasm] => Asparaginyl-Tyrosyl-Phenylalanine [cytoplasm] + H+ [cytoplasm]
   Genes: Slc15a2

3452. Transport of AsntyrPhe, Extracellular (reversible)
   Asparaginyl-Tyrosyl-Phenylalanine [cytoplasm] + H+ [cytoplasm] + 0.124443 prot_Q8VEK9 [cytoplasm] => Asparaginyl-Tyrosyl-Phenylalanine [extracellular] + H+ [extracellular]
   Genes: Slc15a2

3453. Transport of AsntyrThr, Extracellular
   Asparaginyl-Tyrosyl-Threonine [extracellular] + H+ [extracellular] + 1.60688 prot_Q14BA3 [cytoplasm] => Asparaginyl-Tyrosyl-Threonine [cytoplasm] + H+ [cytoplasm]
   Genes: Slc15a1

3454. Transport of AsntyrThr, Extracellular (reversible)
   Asparaginyl-Tyrosyl-Threonine [cytoplasm] + H+ [cytoplasm] + 1.60688 prot_Q14BA3 [cytoplasm] => Asparaginyl-Tyrosyl-Threonine [extracellular] + H+ [extracellular]
   Genes: Slc15a1

3455. Transport of AsntyrThr, Extracellular
   Asparaginyl-Tyrosyl-Threonine [extracellular] + H+ [extracellular] + 0.16711 prot_Q8VEK9 [cytoplasm] => Asparaginyl-Tyrosyl-Threonine [cytoplasm] + H+ [cytoplasm]
   Genes: Slc15a2

3456. Transport of AsntyrThr, Extracellular (reversible)
   Asparaginyl-Tyrosyl-Threonine [cytoplasm] + H+ [cytoplasm] + 0.16711 prot_Q8VEK9 [cytoplasm] => Asparaginyl-Tyrosyl-Threonine [extracellular] + H+ [extracellular]
   Genes: Slc15a2

3457. Transport of AspAlaArg, Extracellular
   Asparaginyl-Alanyl-Arginine [extracellular] + H+ [extracellular] + 1.48209 prot_Q14BA3 [cytoplasm] => Asparaginyl-Alanyl-Arginine [cytoplasm] + H+ [cytoplasm]
   Genes: Slc15a1

3458. Transport of AspAlaArg, Extracellular (reversible)
   Asparaginyl-Alanyl-Arginine [cytoplasm] + H+ [cytoplasm] + 1.48209 prot_Q14BA3 [cytoplasm] => Asparaginyl-Alanyl-Arginine [extracellular] + H+ [extracellular]
   Genes: Slc15a1

3459. Transport of AspAlaArg, Extracellular
   Asparaginyl-Alanyl-Arginine [extracellular] + H+ [extracellular] + 0.146623 prot_Q8VEK9 [cytoplasm] => Asparaginyl-Alanyl-Arginine [cytoplasm] + H+ [cytoplasm]
   Genes: Slc15a2

3460. Transport of AspAlaArg, Extracellular (reversible)
   Asparaginyl-Alanyl-Arginine [cytoplasm] + H+ [cytoplasm] + 0.146623 prot_Q8VEK9 [cytoplasm] => Asparaginyl-Alanyl-Arginine [extracellular] + H+ [extracellular]
   Genes: Slc15a2

3461. Transport of AspAsnGlu, Extracellular
   Aspartyl-Asparaginyl-Glutamate [extracellular] + H+ [extracellular] + 2.34673 prot_Q14BA3 [cytoplasm] => Aspartyl-Asparaginyl-Glutamate [cytoplasm] + H+ [cytoplasm]
   Genes: Slc15a1

3462. Transport of AspAsnGlu, Extracellular (reversible)
   Aspartyl-Asparaginyl-Glutamate [cytoplasm] + H+ [cytoplasm] + 2.34673 prot_Q14BA3 [cytoplasm] => Aspartyl-Asparaginyl-Glutamate [extracellular] + H+ [extracellular]
   Genes: Slc15a1

3463. Transport of AspAsnGlu, Extracellular
   Aspartyl-Asparaginyl-Glutamate [extracellular] + H+ [extracellular] + 0.81107 prot_Q8VEK9 [cytoplasm] => Aspartyl-Asparaginyl-Glutamate [cytoplasm] + H+ [cytoplasm]
   Genes: Slc15a2

3464. Transport of AspAsnGlu, Extracellular (reversible)
   Aspartyl-Asparaginyl-Glutamate [cytoplasm] + H+ [cytoplasm] + 0.81107 prot_Q8VEK9 [cytoplasm] => Aspartyl-Asparaginyl-Glutamate [extracellular] + H+ [extracellular]
   Genes: Slc15a2

3465. Transport of AspGluPro, Extracellular
   Aspartyl-Glutamyl-Proline [extracellular] + H+ [extracellular] + 2.4534 prot_Q14BA3 [cytoplasm] => Aspartyl-Glutamyl-Proline [cytoplasm] + H+ [cytoplasm]
   Genes: Slc15a1

3466. Transport of AspGluPro, Extracellular (reversible)
   Aspartyl-Glutamyl-Proline [cytoplasm] + H+ [cytoplasm] + 2.4534 prot_Q14BA3 [cytoplasm] => Aspartyl-Glutamyl-Proline [extracellular] + H+ [extracellular]
   Genes: Slc15a1

3467. Transport of AspGluPro, Extracellular
   Aspartyl-Glutamyl-Proline [extracellular] + H+ [extracellular] + 0.325059 prot_Q8VEK9 [cytoplasm] => Aspartyl-Glutamyl-Proline [cytoplasm] + H+ [cytoplasm]
   Genes: Slc15a2

3468. Transport of AspGluPro, Extracellular (reversible)
   Aspartyl-Glutamyl-Proline [cytoplasm] + H+ [cytoplasm] + 0.325059 prot_Q8VEK9 [cytoplasm] => Aspartyl-Glutamyl-Proline [extracellular] + H+ [extracellular]
   Genes: Slc15a2

3469. Transport of AspGluTrp, Extracellular
   Aspartyl-Glutamyl-Tryptophan [extracellular] + H+ [extracellular] + 3.18991 prot_Q14BA3 [cytoplasm] => Aspartyl-Glutamyl-Tryptophan [cytoplasm] + H+ [cytoplasm]
   Genes: Slc15a1

3470. Transport of AspGluTrp, Extracellular (reversible)
   Aspartyl-Glutamyl-Tryptophan [cytoplasm] + H+ [cytoplasm] + 3.18991 prot_Q14BA3 [cytoplasm] => Aspartyl-Glutamyl-Tryptophan [extracellular] + H+ [extracellular]
   Genes: Slc15a1

3471. Transport of AspGluTrp, Extracellular
   Aspartyl-Glutamyl-Tryptophan [extracellular] + H+ [extracellular] + 0.546142 prot_Q8VEK9 [cytoplasm] => Aspartyl-Glutamyl-Tryptophan [cytoplasm] + H+ [cytoplasm]
   Genes: Slc15a2

3472. Transport of AspGluTrp, Extracellular (reversible)
   Aspartyl-Glutamyl-Tryptophan [cytoplasm] + H+ [cytoplasm] + 0.546142 prot_Q8VEK9 [cytoplasm] => Aspartyl-Glutamyl-Tryptophan [extracellular] + H+ [extracellular]
   Genes: Slc15a2

3473. Transport of AspGlu, Extracellular
   Aspartyl-Glutamate [extracellular] + H+ [extracellular] + 2.35341 prot_Q14BA3 [cytoplasm] => Aspartyl-Glutamate [cytoplasm] + H+ [cytoplasm]
   Genes: Slc15a1

3474. Transport of AspGlu, Extracellular (reversible)
   Aspartyl-Glutamate [cytoplasm] + H+ [cytoplasm] + 2.35341 prot_Q14BA3 [cytoplasm] => Aspartyl-Glutamate [extracellular] + H+ [extracellular]
   Genes: Slc15a1

3475. Transport of AspGlu, Extracellular
   Aspartyl-Glutamate [extracellular] + H+ [extracellular] + 0.200903 prot_Q8VEK9 [cytoplasm] => Aspartyl-Glutamate [cytoplasm] + H+ [cytoplasm]
   Genes: Slc15a2

3476. Transport of AspGlu, Extracellular (reversible)
   Aspartyl-Glutamate [cytoplasm] + H+ [cytoplasm] + 0.200903 prot_Q8VEK9 [cytoplasm] => Aspartyl-Glutamate [extracellular] + H+ [extracellular]
   Genes: Slc15a2

3477. Transport of AspHisCys, Extracellular
   Aspartyl-Histidyl-Cysteine [extracellular] + H+ [extracellular] + 3.50489 prot_Q14BA3 [cytoplasm] => Aspartyl-Histidyl-Cysteine [cytoplasm] + H+ [cytoplasm]
   Genes: Slc15a1

3478. Transport of AspHisCys, Extracellular (reversible)
   Aspartyl-Histidyl-Cysteine [cytoplasm] + H+ [cytoplasm] + 3.50489 prot_Q14BA3 [cytoplasm] => Aspartyl-Histidyl-Cysteine [extracellular] + H+ [extracellular]
   Genes: Slc15a1

3479. Transport of AspHisCys, Extracellular
   Aspartyl-Histidyl-Cysteine [extracellular] + H+ [extracellular] + 0.294227 prot_Q8VEK9 [cytoplasm] => Aspartyl-Histidyl-Cysteine [cytoplasm] + H+ [cytoplasm]
   Genes: Slc15a2

3480. Transport of AspHisCys, Extracellular (reversible)
   Aspartyl-Histidyl-Cysteine [cytoplasm] + H+ [cytoplasm] + 0.294227 prot_Q8VEK9 [cytoplasm] => Aspartyl-Histidyl-Cysteine [extracellular] + H+ [extracellular]
   Genes: Slc15a2

3481. Transport of AspHisPro, Extracellular
   Aspartyl-Histidyl-Proline [extracellular] + H+ [extracellular] + 2.27098 prot_Q14BA3 [cytoplasm] => Aspartyl-Histidyl-Proline [cytoplasm] + H+ [cytoplasm]
   Genes: Slc15a1

3482. Transport of AspHisPro, Extracellular (reversible)
   Aspartyl-Histidyl-Proline [cytoplasm] + H+ [cytoplasm] + 2.27098 prot_Q14BA3 [cytoplasm] => Aspartyl-Histidyl-Proline [extracellular] + H+ [extracellular]
   Genes: Slc15a1

3483. Transport of AspHisPro, Extracellular
   Aspartyl-Histidyl-Proline [extracellular] + H+ [extracellular] + 0.227813 prot_Q8VEK9 [cytoplasm] => Aspartyl-Histidyl-Proline [cytoplasm] + H+ [cytoplasm]
   Genes: Slc15a2

3484. Transport of AspHisPro, Extracellular (reversible)
   Aspartyl-Histidyl-Proline [cytoplasm] + H+ [cytoplasm] + 0.227813 prot_Q8VEK9 [cytoplasm] => Aspartyl-Histidyl-Proline [extracellular] + H+ [extracellular]
   Genes: Slc15a2

3485. Transport of AspLysGlu, Extracellular
   Aspartyl-Lysyl-Glutamate [extracellular] + H+ [extracellular] + 2.34673 prot_Q14BA3 [cytoplasm] => Aspartyl-Lysyl-Glutamate [cytoplasm] + H+ [cytoplasm]
   Genes: Slc15a1

3486. Transport of AspLysGlu, Extracellular (reversible)
   Aspartyl-Lysyl-Glutamate [cytoplasm] + H+ [cytoplasm] + 2.34673 prot_Q14BA3 [cytoplasm] => Aspartyl-Lysyl-Glutamate [extracellular] + H+ [extracellular]
   Genes: Slc15a1

3487. Transport of AspLysGlu, Extracellular
   Aspartyl-Lysyl-Glutamate [extracellular] + H+ [extracellular] + 0.81107 prot_Q8VEK9 [cytoplasm] => Aspartyl-Lysyl-Glutamate [cytoplasm] + H+ [cytoplasm]
   Genes: Slc15a2

3488. Transport of AspLysGlu, Extracellular (reversible)
   Aspartyl-Lysyl-Glutamate [cytoplasm] + H+ [cytoplasm] + 0.81107 prot_Q8VEK9 [cytoplasm] => Aspartyl-Lysyl-Glutamate [extracellular] + H+ [extracellular]
   Genes: Slc15a2

3489. Transport of AspLysHis, Extracellular
   Aspartyl-Lysyl-Histidine [extracellular] + H+ [extracellular] + 3.71169 prot_Q14BA3 [cytoplasm] => Aspartyl-Lysyl-Histidine [cytoplasm] + H+ [cytoplasm]
   Genes: Slc15a1

3490. Transport of AspLysHis, Extracellular (reversible)
   Aspartyl-Lysyl-Histidine [cytoplasm] + H+ [cytoplasm] + 3.71169 prot_Q14BA3 [cytoplasm] => Aspartyl-Lysyl-Histidine [extracellular] + H+ [extracellular]
   Genes: Slc15a1

3491. Transport of AspLysHis, Extracellular
   Aspartyl-Lysyl-Histidine [extracellular] + H+ [extracellular] + 0.6731 prot_Q8VEK9 [cytoplasm] => Aspartyl-Lysyl-Histidine [cytoplasm] + H+ [cytoplasm]
   Genes: Slc15a2

3492. Transport of AspLysHis, Extracellular (reversible)
   Aspartyl-Lysyl-Histidine [cytoplasm] + H+ [cytoplasm] + 0.6731 prot_Q8VEK9 [cytoplasm] => Aspartyl-Lysyl-Histidine [extracellular] + H+ [extracellular]
   Genes: Slc15a2

3493. Transport of AspMetAsp, Extracellular
   Aspartyl-Methionyl-Aspartate [extracellular] + H+ [extracellular] + 2.34673 prot_Q14BA3 [cytoplasm] => Aspartyl-Methionyl-Aspartate [cytoplasm] + H+ [cytoplasm]
   Genes: Slc15a1

3494. Transport of AspMetAsp, Extracellular (reversible)
   Aspartyl-Methionyl-Aspartate [cytoplasm] + H+ [cytoplasm] + 2.34673 prot_Q14BA3 [cytoplasm] => Aspartyl-Methionyl-Aspartate [extracellular] + H+ [extracellular]
   Genes: Slc15a1

3495. Transport of AspMetAsp, Extracellular
   Aspartyl-Methionyl-Aspartate [extracellular] + H+ [extracellular] + 0.81107 prot_Q8VEK9 [cytoplasm] => Aspartyl-Methionyl-Aspartate [cytoplasm] + H+ [cytoplasm]
   Genes: Slc15a2

3496. Transport of AspMetAsp, Extracellular (reversible)
   Aspartyl-Methionyl-Aspartate [cytoplasm] + H+ [cytoplasm] + 0.81107 prot_Q8VEK9 [cytoplasm] => Aspartyl-Methionyl-Aspartate [extracellular] + H+ [extracellular]
   Genes: Slc15a2

3497. Transport of AspProLys, Extracellular
   Aspartyl-Prolyl-Lysine [extracellular] + H+ [extracellular] + 2.93097 prot_Q14BA3 [cytoplasm] => Aspartyl-Prolyl-Lysine [cytoplasm] + H+ [cytoplasm]
   Genes: Slc15a1

3498. Transport of AspProLys, Extracellular (reversible)
   Aspartyl-Prolyl-Lysine [cytoplasm] + H+ [cytoplasm] + 2.93097 prot_Q14BA3 [cytoplasm] => Aspartyl-Prolyl-Lysine [extracellular] + H+ [extracellular]
   Genes: Slc15a1

3499. Transport of AspProLys, Extracellular
   Aspartyl-Prolyl-Lysine [extracellular] + H+ [extracellular] + 0.317341 prot_Q8VEK9 [cytoplasm] => Aspartyl-Prolyl-Lysine [cytoplasm] + H+ [cytoplasm]
   Genes: Slc15a2

3500. Transport of AspProLys, Extracellular (reversible)
   Aspartyl-Prolyl-Lysine [cytoplasm] + H+ [cytoplasm] + 0.317341 prot_Q8VEK9 [cytoplasm] => Aspartyl-Prolyl-Lysine [extracellular] + H+ [extracellular]
   Genes: Slc15a2

3501. Transport of AspValAsn, Extracellular
   Aspartyl-Valyl-Asparagine [extracellular] + H+ [extracellular] + 2.94497 prot_Q14BA3 [cytoplasm] => Aspartyl-Valyl-Asparagine [cytoplasm] + H+ [cytoplasm]
   Genes: Slc15a1

3502. Transport of AspValAsn, Extracellular (reversible)
   Aspartyl-Valyl-Asparagine [cytoplasm] + H+ [cytoplasm] + 2.94497 prot_Q14BA3 [cytoplasm] => Aspartyl-Valyl-Asparagine [extracellular] + H+ [extracellular]
   Genes: Slc15a1

3503. Transport of AspValAsn, Extracellular
   Aspartyl-Valyl-Asparagine [extracellular] + H+ [extracellular] + 0.490347 prot_Q8VEK9 [cytoplasm] => Aspartyl-Valyl-Asparagine [cytoplasm] + H+ [cytoplasm]
   Genes: Slc15a2

3504. Transport of AspValAsn, Extracellular (reversible)
   Aspartyl-Valyl-Asparagine [cytoplasm] + H+ [cytoplasm] + 0.490347 prot_Q8VEK9 [cytoplasm] => Aspartyl-Valyl-Asparagine [extracellular] + H+ [extracellular]
   Genes: Slc15a2

3505. Alpha-Tocopherol (Vit. E) transport
   (+)-Alpha-Tocopherol [extracellular] + 0.103075 prot_F7C5U2 [cytoplasm] + 0.808091 prot_Z4YJC9 [cytoplasm] => (+)-Alpha-Tocopherol [cytoplasm]
   Genes: Scarb1 and Npc1l1

3506. Efflux of alpha-Tocopherol into the lyphatics in chylomicrons
   ATP [cytoplasm] + (+)-Alpha-Tocopherol [cytoplasm] + H2O [cytoplasm] + 82.0875 prot_Q8BPY1 [cytoplasm] => ADP [cytoplasm] + (+)-Alpha-Tocopherol [extracellular] + H+ [cytoplasm] + Orthophosphate [cytoplasm]
   Genes: Abca1

3507. Transport of Hippurate (Benzoylglycine), Extracellular
   N-Benzoylglycinate [cytoplasm] => N-Benzoylglycinate [extracellular]

3508. Transport of Hippurate (Benzoylglycine), Extracellular (reversible)
   N-Benzoylglycinate [extracellular] => N-Benzoylglycinate [cytoplasm]

3509. Transport of Biliverdin
   Biliverdin [cytoplasm] + Sodium [cytoplasm] => Biliverdin [extracellular] + Sodium [extracellular]

3510. Transport of Biliverdin (reversible)
   Biliverdin [extracellular] + Sodium [extracellular] => Biliverdin [cytoplasm] + Sodium [cytoplasm]

3511. Release of biotin across the basolatral membrane
   Biotin [cytoplasm] => Biotin [extracellular]

3512. Biotin uptake
   Biotin [extracellular] + H+ [extracellular] + 37.9784 prot_P53986 [cytoplasm] => Biotin [cytoplasm] + H+ [cytoplasm]
   Genes: Slc16a1

3513. Biotin uptake (reversible)
   Biotin [cytoplasm] + H+ [cytoplasm] + 37.9784 prot_P53986 [cytoplasm] => Biotin [extracellular] + H+ [extracellular]
   Genes: Slc16a1

3514. Biotin transport via sodium symport
   ATP [cytoplasm] + Biotin [extracellular] + H2O [cytoplasm] + 2 Sodium [extracellular] + 353.149 prot_Q3TY45 [cytoplasm] => ADP [cytoplasm] + Biotin [cytoplasm] + H+ [cytoplasm] + 2 Sodium [cytoplasm] + Orthophosphate [cytoplasm]
   Genes: Slc5a6

3515. Biotin Transport via Sodium Symport
   ATP [cytoplasm] + Biotin [extracellular] + H2O [cytoplasm] + Sodium [extracellular] + 353.149 prot_Q3TY45 [cytoplasm] => ADP [cytoplasm] + Biotin [cytoplasm] + H+ [cytoplasm] + Sodium [cytoplasm] + Orthophosphate [cytoplasm]
   Genes: Slc5a6

3516. Biotin uptake (antiport)
   Biotin [extracellular] + H+ [cytoplasm] + 10.7009 prot_Q99PL8 [cytoplasm] => Biotin [cytoplasm] + H+ [extracellular]
   Genes: Slc19a3

3517. HMR 9609
   Biotin [extracellular] + 2 Sodium [extracellular] + 353.149 prot_Q3TY45 [cytoplasm] => Biotin [cytoplasm] + 2 Sodium [cytoplasm]
   Genes: Slc5a6

3518. Benzoate transport (diffusion)
   Benzoate [extracellular] => Benzoate [cytoplasm]

3519. Benzoate transport (diffusion) (reversible)
   Benzoate [cytoplasm] => Benzoate [extracellular]

3520. (S)-2-Aminobutanoate
   (S)-2-Aminobutanoate [cytoplasm] => (S)-2-Aminobutanoate [extracellular]

3521. (S)-2-Aminobutanoate (reversible)
   (S)-2-Aminobutanoate [extracellular] => (S)-2-Aminobutanoate [cytoplasm]

3522. Transport of N-Acetylmethionine, Extracellular
   N-Acetylmethionine [cytoplasm] + Sodium [cytoplasm] + 5.14004 prot_Q91Y63 [cytoplasm] => N-Acetylmethionine [extracellular] + Sodium [extracellular]
   Genes: Slc13a3

3523. Transport of N-Acetylmethionine, Extracellular (reversible)
   N-Acetylmethionine [extracellular] + Sodium [extracellular] + 5.14004 prot_Q91Y63 [cytoplasm] => N-Acetylmethionine [cytoplasm] + Sodium [cytoplasm]
   Genes: Slc13a3

3524. Transport of 13(S)-HPODE, Active
   13-L-Hydroperoxylinoleic Acid [cytoplasm] + ATP [cytoplasm] + H2O [cytoplasm] => 13-L-Hydroperoxylinoleic Acid [extracellular] + ADP [cytoplasm] + H+ [cytoplasm] + Orthophosphate [cytoplasm]

3525. Transport of 13(S)-HPODE, Diffusion (reversible)
   13-L-Hydroperoxylinoleic Acid [extracellular] => 13-L-Hydroperoxylinoleic Acid [cytoplasm]

3526. Transport of 13(S)-HPODE, Diffusion
   13-L-Hydroperoxylinoleic Acid [cytoplasm] => 13-L-Hydroperoxylinoleic Acid [extracellular]

3527. Transport of 5(S)-HETE, Active Transport
   5-Hydroxyeicosatetraenoate [cytoplasm] + ATP [cytoplasm] + H2O [cytoplasm] => 5-Hydroxyeicosatetraenoate [extracellular] + ADP [cytoplasm] + H+ [cytoplasm] + Orthophosphate [cytoplasm]

3528. Transport of 5(S)-HETE, Diffusion (reversible)
   5-Hydroxyeicosatetraenoate [extracellular] => 5-Hydroxyeicosatetraenoate [cytoplasm]

3529. Transport of 5(S)-HETE, Diffusion
   5-Hydroxyeicosatetraenoate [cytoplasm] => 5-Hydroxyeicosatetraenoate [extracellular]

3530. Transport of 16Alpha-Hydroxyestrone
   16Alpha-Hydroxyestrone [cytoplasm] => 16Alpha-Hydroxyestrone [extracellular]

3531. Transport of 16Alpha-Hydroxyestrone (reversible)
   16Alpha-Hydroxyestrone [extracellular] => 16Alpha-Hydroxyestrone [cytoplasm]

3532. Transport of Taurodeoxycholate
   ATP [cytoplasm] + H2O [cytoplasm] + 229.929 prot_Q9JL39 [cytoplasm] + Taurodeoxycholic Acid [cytoplasm] => ADP [cytoplasm] + H+ [cytoplasm] + Orthophosphate [cytoplasm] + Taurodeoxycholic Acid [extracellular]
   Genes: Abcb11

3533. Transport of Taurodeoxycholate
   ATP [cytoplasm] + H2O [cytoplasm] + 0.923876 prot_Q9CVX4 [cytoplasm] + Taurodeoxycholic Acid [cytoplasm] => ADP [cytoplasm] + H+ [cytoplasm] + Orthophosphate [cytoplasm] + Taurodeoxycholic Acid [extracellular]
   Genes: Abcc3

3534. Assumed Passive Diffusion into Extracellular Space
   Uroporphyrin I [cytoplasm] => Uroporphyrin I [extracellular]

3535. Assumed Passive Diffusion into Extracellular Space (reversible)
   Uroporphyrin I [extracellular] => Uroporphyrin I [cytoplasm]

3536. Transport of Lipoxin A4, Proton Symport
   Lipoxin A4 [cytoplasm] + H+ [cytoplasm] => Lipoxin A4 [extracellular] + H+ [extracellular]

3537. Transport of Lipoxin A4, Proton Symport (reversible)
   Lipoxin A4 [extracellular] + H+ [extracellular] => Lipoxin A4 [cytoplasm] + H+ [cytoplasm]

3538. Transport of Lipoxin B4, Proton Symport
   Lipoxin B4 [cytoplasm] + H+ [cytoplasm] => Lipoxin B4 [extracellular] + H+ [extracellular]

3539. Transport of Lipoxin B4, Proton Symport (reversible)
   Lipoxin B4 [extracellular] + H+ [extracellular] => Lipoxin B4 [cytoplasm] + H+ [cytoplasm]

3540. Facilitated Diffusion Through Uniport Oct2 into Extracellular Space
   (-)-Salsolinol [cytoplasm] + 11.541 prot_O70577 [cytoplasm] => (-)-Salsolinol [extracellular]
   Genes: Slc22a2

3541. Facilitated Diffusion Through Uniport Oct2 into Extracellular Space (reversible)
   (-)-Salsolinol [extracellular] + 11.541 prot_O70577 [cytoplasm] => (-)-Salsolinol [cytoplasm]
   Genes: Slc22a2

3542. Assumed Passive Diffusion into Extracellular Space
   Picolinic Acid [cytoplasm] => Picolinic Acid [extracellular]

3543. Assumed Passive Diffusion into Extracellular Space (reversible)
   Picolinic Acid [extracellular] => Picolinic Acid [cytoplasm]

3544. Transport of Anandamide, Diffusion
   Anandamide [cytoplasm] => Anandamide [extracellular]

3545. Transport of Anandamide, Diffusion (reversible)
   Anandamide [extracellular] => Anandamide [cytoplasm]

3546. Assumed Passive Diffusion into Extracellular Space
   2-Arachidonoylglycerol [cytoplasm] => 2-Arachidonoylglycerol [extracellular]

3547. Assumed Passive Diffusion into Extracellular Space (reversible)
   2-Arachidonoylglycerol [extracellular] => 2-Arachidonoylglycerol [cytoplasm]

3548. Transport of 5, 6-EET, Active Transport
   5,6-Epoxy-8,11,14-eicosatrienoic Acid [cytoplasm] + ATP [cytoplasm] + H2O [cytoplasm] => 5,6-Epoxy-8,11,14-eicosatrienoic Acid [extracellular] + ADP [cytoplasm] + H+ [cytoplasm] + Orthophosphate [cytoplasm]

3549. Transport of 5, 6-EET, Diffusion (reversible)
   5,6-Epoxy-8,11,14-eicosatrienoic Acid [extracellular] => 5,6-Epoxy-8,11,14-eicosatrienoic Acid [cytoplasm]

3550. Transport of 5, 6-EET, Diffusion
   5,6-Epoxy-8,11,14-eicosatrienoic Acid [cytoplasm] => 5,6-Epoxy-8,11,14-eicosatrienoic Acid [extracellular]

3551. Transport of 8, 9-EET, Diffusion
   8,9-Epoxyeicosatrienoic Acid [cytoplasm] => 8,9-Epoxyeicosatrienoic Acid [extracellular]

3552. Transport of 8, 9-EET, Diffusion (reversible)
   8,9-Epoxyeicosatrienoic Acid [extracellular] => 8,9-Epoxyeicosatrienoic Acid [cytoplasm]

3553. Transport of 8, 9-EET, Active Transport
   8,9-Epoxyeicosatrienoic Acid [cytoplasm] + ATP [cytoplasm] + H2O [cytoplasm] => 8,9-Epoxyeicosatrienoic Acid [extracellular] + ADP [cytoplasm] + H+ [cytoplasm] + Orthophosphate [cytoplasm]

3554. Transport of 11, 12-EET, FATP
   11,12-Epoxyeicosatrienoic Acid [cytoplasm] + ATP [cytoplasm] + H2O [cytoplasm] => 11,12-Epoxyeicosatrienoic Acid [extracellular] + ADP [cytoplasm] + H+ [cytoplasm] + Orthophosphate [cytoplasm]

3555. Transport of 11, 12-EET, Diffusion
   11,12-Epoxyeicosatrienoic Acid [extracellular] => 11,12-Epoxyeicosatrienoic Acid [cytoplasm]

3556. Transport of 14, 15-EET, Active Transport
   14,15-Epoxy-5,8,11-Eicosatrienoic Acid [cytoplasm] + ATP [cytoplasm] + H2O [cytoplasm] => 14,15-Epoxy-5,8,11-Eicosatrienoic Acid [extracellular] + ADP [cytoplasm] + H+ [cytoplasm] + Orthophosphate [cytoplasm]

3557. Transport of 14, 15-EET, Diffusion
   14,15-Epoxy-5,8,11-Eicosatrienoic Acid [extracellular] => 14,15-Epoxy-5,8,11-Eicosatrienoic Acid [cytoplasm]

3558. Transport of 9 (10)-Epome, Active Transport
   9,10-Epoxyoctadecenoic acid (9(10)-EpOME) [cytoplasm] + ATP [cytoplasm] + H2O [cytoplasm] => 9,10-Epoxyoctadecenoic acid (9(10)-EpOME) [extracellular] + ADP [cytoplasm] + H+ [cytoplasm] + Orthophosphate [cytoplasm]

3559. Transport of 9 (10)-Epome, Diffusion (reversible)
   9,10-Epoxyoctadecenoic acid (9(10)-EpOME) [extracellular] => 9,10-Epoxyoctadecenoic acid (9(10)-EpOME) [cytoplasm]

3560. Transport of 9 (10)-Epome, Diffusion
   9,10-Epoxyoctadecenoic acid (9(10)-EpOME) [cytoplasm] => 9,10-Epoxyoctadecenoic acid (9(10)-EpOME) [extracellular]

3561. Transport of 12 (13)-Epome, FATP
   (9Z)-12,13-Epoxyoctadecenoic acid (12(13)-EpOME) [cytoplasm] + ATP [cytoplasm] + H2O [cytoplasm] => (9Z)-12,13-Epoxyoctadecenoic acid (12(13)-EpOME) [extracellular] + ADP [cytoplasm] + H+ [cytoplasm] + Orthophosphate [cytoplasm]

3562. Transport of 12 (13)-Epome, Diffusion (reversible)
   (9Z)-12,13-Epoxyoctadecenoic acid (12(13)-EpOME) [extracellular] => (9Z)-12,13-Epoxyoctadecenoic acid (12(13)-EpOME) [cytoplasm]

3563. Transport of 12 (13)-Epome, Diffusion
   (9Z)-12,13-Epoxyoctadecenoic acid (12(13)-EpOME) [cytoplasm] => (9Z)-12,13-Epoxyoctadecenoic acid (12(13)-EpOME) [extracellular]

3564. Glucuronidated bile acid excretion (CA-24G)
   ATP [cytoplasm] + Cholic acid-24glucuronide, CA-24G [cytoplasm] + H2O [cytoplasm] + 0.641818 prot_Q9CVX4 [cytoplasm] => ADP [cytoplasm] + Cholic acid-24glucuronide, CA-24G [extracellular] + H+ [cytoplasm] + Orthophosphate [cytoplasm]
   Genes: Abcc3

3565. Glucuronidated bile acid excretion (CA-24G)
   ATP [cytoplasm] + Cholic acid-24glucuronide, CA-24G [cytoplasm] + H2O [cytoplasm] + 0.312993 prot_Q9JL42 [cytoplasm] => ADP [cytoplasm] + Cholic acid-24glucuronide, CA-24G [extracellular] + H+ [cytoplasm] + Orthophosphate [cytoplasm]
   Genes: Abcc2

3566. Glucuronidated bile acid excretion (CA-24G)
   ATP [cytoplasm] + Cholic acid-24glucuronide, CA-24G [cytoplasm] + H2O [cytoplasm] + 0.519734 prot_A0A0N4SWA2 [cytoplasm] => ADP [cytoplasm] + Cholic acid-24glucuronide, CA-24G [extracellular] + H+ [cytoplasm] + Orthophosphate [cytoplasm]
   Genes: Abcg2

3567. Glucuronidated Compound Transport (CA-24G)
   Cholic acid-24glucuronide, CA-24G [cytoplasm] => Cholic acid-24glucuronide, CA-24G [endoplasmic_reticulum]

3568. Glucuronidated Compound Transport (CA-24G) (reversible)
   Cholic acid-24glucuronide, CA-24G [endoplasmic_reticulum] => Cholic acid-24glucuronide, CA-24G [cytoplasm]

3569. Transport of Carnosine
   Carnosine [extracellular] => Carnosine [cytoplasm]

Subsystem: Transport, extracellular